# Biosynthesis of cofactors - Actinomadura parvosata subsp. kistnae (part 2 of 2)
KEGG pathway noa01240
Organism: Actinomadura parvosata subsp. kistnae (Prokaryotes > Bacteria > Actinomycetota > Nonomuraea)
Projected from a reference pathway through KEGG orthologs, so not all of it need apply to this organism.
Only part of this genome's gene assignments is listed here.

[Pimeloyl-ACP biosynthesis, BioC-BioH pathway, malonyl-ACP => pimeloyl-ACP (module M00572, partly present)]
2. Malonyl-[acp] methyl ester => 3-Ketoglutaryl-[acp] methyl ester. Malonyl-[acp] methyl ester + Malonyl-[acyl-carrier protein] <=> 3-Ketoglutaryl-[acp] methyl ester + CO2 + Acyl-carrier protein (R10115, EC 2.3.1.179). Catalysed by 3-oxoacyl-[acyl-carrier-protein] synthase II: BKM31_00970, BKM31_21650, BKM31_26770, BKM31_45870, BKM31_45875, BKM31_45890, BKM31_45900, BKM31_58340.
3. 3-Ketoglutaryl-[acp] methyl ester => 3-Hydroxyglutaryl-[acp] methyl ester. 3-Ketoglutaryl-[acp] methyl ester + NADPH + H+ <=> 3-Hydroxyglutaryl-[acp] methyl ester + NADP+ (R10116, EC 1.1.1.100). Catalysed by 3-oxoacyl-[acyl-carrier protein] reductase: BKM31_04280, BKM31_04430, BKM31_06850, BKM31_10125, BKM31_10715, BKM31_14460, BKM31_20340, BKM31_21835, BKM31_22730, BKM31_22865, BKM31_26640, BKM31_31200, BKM31_34285, BKM31_34555, BKM31_40085, BKM31_41965, BKM31_45825, BKM31_50635, BKM31_57060, BKM31_57835.
4. 3-Hydroxyglutaryl-[acp] methyl ester => Enoylglutaryl-[acp] methyl ester. 3-Hydroxyglutaryl-[acp] methyl ester <=> Enoylglutaryl-[acp] methyl ester + H2O (R10117, EC 4.2.1.59). Catalysed by 3-hydroxyacyl-[acyl-carrier-protein] dehydratase: BKM31_45830, BKM31_45835.
5. Enoylglutaryl-[acp] methyl ester => Glutaryl-[acp] methyl ester. Reaction R10118.
6. Glutaryl-[acp] methyl ester => 3-Ketopimeloyl-[acp] methyl ester. Glutaryl-[acp] methyl ester + Malonyl-[acyl-carrier protein] <=> 3-Ketopimeloyl-[acp] methyl ester + CO2 + Acyl-carrier protein (R10119, EC 2.3.1.179). Catalysed by 3-oxoacyl-[acyl-carrier-protein] synthase II: BKM31_00970, BKM31_21650, BKM31_26770, BKM31_45870, BKM31_45875, BKM31_45890, BKM31_45900, BKM31_58340.
7. 3-Ketopimeloyl-[acp] methyl ester => 3-Hydroxypimeloyl-[acp] methyl ester. 3-Ketopimeloyl-[acp] methyl ester + NADPH + H+ <=> 3-Hydroxypimeloyl-[acp] methyl ester + NADP+ (R10120, EC 1.1.1.100). Catalysed by 3-oxoacyl-[acyl-carrier protein] reductase: BKM31_04280, BKM31_04430, BKM31_06850, BKM31_10125, BKM31_10715, BKM31_14460, BKM31_20340, BKM31_21835, BKM31_22730, BKM31_22865, BKM31_26640, BKM31_31200, BKM31_34285, BKM31_34555, BKM31_40085, BKM31_41965, BKM31_45825, BKM31_50635, BKM31_57060, BKM31_57835.
8. 3-Hydroxypimeloyl-[acp] methyl ester => Enoylpimeloyl-[acp] methyl ester. 3-Hydroxypimeloyl-[acp] methyl ester <=> Enoylpimeloyl-[acp] methyl ester + H2O (R10121, EC 4.2.1.59). Catalysed by 3-hydroxyacyl-[acyl-carrier-protein] dehydratase: BKM31_45830, BKM31_45835.
9. Enoylpimeloyl-[acp] methyl ester => Pimeloyl-[acyl-carrier protein] methyl ester. Reaction R10122.
10. Pimeloyl-[acyl-carrier protein] methyl ester => Pimeloyl-[acyl-carrier protein]. Reaction R09725.

[NAD biosynthesis, tryptophan => quinolinate => NAD (module M00912, partly present)]
1. L-Tryptophan => L-Formylkynurenine. L-Tryptophan + Oxygen <=> L-Formylkynurenine (R00678, EC 1.13.11.11). Catalysed by tryptophan 2,3-dioxygenase: BKM31_38385.
2. L-Formylkynurenine => L-Kynurenine. Reaction R01959.
3. L-Kynurenine => 3-Hydroxy-L-kynurenine. L-Kynurenine + Oxygen + NADPH + H+ <=> 3-Hydroxy-L-kynurenine + NADP+ + H2O (R01960, EC 1.14.13.9). Catalysed by kynurenine 3-monooxygenase: BKM31_04130.
4. 3-Hydroxy-L-kynurenine => 3-Hydroxyanthranilate. 3-Hydroxy-L-kynurenine + H2O <=> 3-Hydroxyanthranilate + L-Alanine (R02668, EC 3.7.1.3). Catalysed by kynureninase: BKM31_47365.
5. 3-Hydroxyanthranilate => 2-Amino-3-carboxymuconate semialdehyde. 3-Hydroxyanthranilate + Oxygen <=> 2-Amino-3-carboxymuconate semialdehyde (R02665, EC 1.13.11.6). Catalysed by 3-hydroxyanthranilate 3,4-dioxygenase: BKM31_47350.
6. 2-Amino-3-carboxymuconate semialdehyde => Quinolinate. Quinolinate + H2O <=> 2-Amino-3-carboxymuconate semialdehyde (R04293). Non-enzymatic.
7. Quinolinate => Nicotinate D-ribonucleotide. Reaction R03348.
8. Nicotinate D-ribonucleotide => Deamino-NAD+. ATP + Nicotinate D-ribonucleotide <=> Diphosphate + Deamino-NAD+ (R03005, EC 2.7.7.18). Catalysed by nicotinate-nucleotide adenylyltransferase: BKM31_57365.
9. Deamino-NAD+ => NAD+. ATP + Deamino-NAD+ + L-Glutamine + H2O <=> AMP + Diphosphate + NAD+ + L-Glutamate (R00257, EC 6.3.5.1). Catalysed by NAD+ synthase (glutamine-hydrolysing): BKM31_29315.

[Ascorbate biosynthesis, animals, glucose-1P => ascorbate (module M00129, partly present)]
1. D-Glucose 1-phosphate => UDP-glucose. UTP + D-Glucose 1-phosphate <=> Diphosphate + UDP-glucose (R00289, EC 2.7.7.9). Catalysed by UTP--glucose-1-phosphate uridylyltransferase: BKM31_02020, BKM31_50400.
2. UDP-glucose => UDP-glucuronate. UDP-glucose + H2O + 2 NAD+ <=> UDP-glucuronate + 2 NADH + 2 H+ (R00286, EC 1.1.1.22). Catalysed by UDPglucose 6-dehydrogenase: BKM31_24740, BKM31_39040.
3. UDP-glucuronate => beta-D-Glucuronoside. Reaction R01383.
4. beta-D-Glucuronoside => D-Glucuronate. H2O + beta-D-Glucuronoside <=> D-Glucuronate + Alcohol (R01478, EC 3.2.1.31). Catalysed by beta-glucuronidase: BKM31_23235.
5. D-Glucuronate => L-Gulonate. Reaction R01481.
6. L-Gulonate => L-Gulono-1,4-lactone. L-Gulono-1,4-lactone + H2O <=> L-Gulonate (R02933, EC 3.1.1.17). Catalysed by gluconolactonase: BKM31_46250.
7. L-Gulono-1,4-lactone => Ascorbate. Reaction R03184 then R00647 or R10053.

[NAD biosynthesis, aspartate => quinolinate => NAD (module M00115, partly present)]
1. L-Aspartate => Iminoaspartate. L-Aspartate + Oxygen <=> Iminoaspartate + Hydrogen peroxide (R00481, EC 1.4.3.16). Catalysed by L-aspartate oxidase: BKM31_47105.
2. Iminoaspartate => Quinolinate. Quinolinate + 2 H2O + Orthophosphate <=> Iminoaspartate + Glycerone phosphate (R04292, EC 2.5.1.72). Catalysed by quinolinate synthase: BKM31_29035.
3. Quinolinate => Nicotinate D-ribonucleotide. Reaction R03348.
4. Nicotinate D-ribonucleotide => Deamino-NAD+. Reaction R03005 (BKM31_57365), as in step 8 of module M00912.
5. Deamino-NAD+ => NAD+. Reaction R00257 (BKM31_29315), as in step 9 of module M00912.

[Pantothenate biosynthesis, valine/L-aspartate => pantothenate (module M00119, partly present)]
1. L-Valine <=> 3-Methyl-2-oxobutanoic acid. L-Valine + 2-Oxoglutarate <=> 3-Methyl-2-oxobutanoic acid + L-Glutamate (R01214, EC 2.6.1.42). Catalysed by branched-chain amino acid aminotransferase: BKM31_04320, BKM31_04620, BKM31_53525.
2. 3-Methyl-2-oxobutanoic acid => 2-Dehydropantoate. 5,10-Methylenetetrahydrofolate + 3-Methyl-2-oxobutanoic acid + H2O <=> Tetrahydrofolate + 2-Dehydropantoate (R01226, EC 2.1.2.11). Catalysed by 3-methyl-2-oxobutanoate hydroxymethyltransferase: BKM31_29420.
3. 2-Dehydropantoate => (R)-Pantoate. (R)-Pantoate + NADP+ <=> 2-Dehydropantoate + NADPH + H+ (R02472, EC 1.1.1.169). Catalysed by 2-dehydropantoate 2-reductase: BKM31_16535, BKM31_32790, BKM31_43890.
4. New starting compound: L-Aspartate => beta-Alanine. Reaction R00489.
5. (R)-Pantoate + beta-Alanine => Pantothenate. ATP + (R)-Pantoate + beta-Alanine <=> AMP + Diphosphate + Pantothenate (R02473, EC 6.3.2.1). Catalysed by pantoate--beta-alanine ligase: BKM31_47095.

[Molybdenum cofactor biosynthesis, GTP => molybdenum cofactor (module M00880, partly present)]
1. GTP => (8S)-3',8-Cyclo-7,8-dihydroguanosine 5'-triphosphate. GTP + S-Adenosyl-L-methionine + Reduced acceptor <=> (8S)-3',8-Cyclo-7,8-dihydroguanosine 5'-triphosphate + 5'-Deoxyadenosine + L-Methionine + Acceptor (R09394, EC 4.1.99.22). Catalysed by GTP 3',8-cyclase: BKM31_06115.
2. (8S)-3',8-Cyclo-7,8-dihydroguanosine 5'-triphosphate => Precursor Z. (8S)-3',8-Cyclo-7,8-dihydroguanosine 5'-triphosphate + H2O <=> Precursor Z + Diphosphate (R11372, EC 4.6.1.17). Catalysed by cyclic pyranopterin monophosphate synthase: BKM31_50410.
3. Precursor Z => Molybdopterin. Precursor Z + 2 Thiocarboxy-[sulfur-carrier protein] <=> Molybdopterin + 2 Sulfur-carrier protein (R09395, EC 2.8.1.12). Catalysed by molybdopterin synthase catalytic subunit: BKM31_52290.
4. Molybdopterin => Adenylated molybdopterin. Reaction R09726.
5. Adenylated molybdopterin => Molybdoenzyme molybdenum cofactor. Adenylated molybdopterin + Molybdate <=> Molybdoenzyme molybdenum cofactor + AMP + H2O (R09735, EC 2.10.1.1). Catalysed by molybdopterin molybdotransferase: BKM31_08865, BKM31_32785, BKM31_50405.

[C1-unit interconversion, prokaryotes (module M00140, partly present)]
1. Tetrahydrofolate => 5,10-Methylenetetrahydrofolate. 5,10-Methylenetetrahydrofolate + Glycine + H2O <=> Tetrahydrofolate + L-Serine (R00945, EC 2.1.2.1). Catalysed by glycine hydroxymethyltransferase: glyA (BKM31_01355), BKM31_17250, BKM31_36510.
2. 5,10-Methylenetetrahydrofolate <=> 5,10-Methenyltetrahydrofolate. 5,10-Methylenetetrahydrofolate + NADP+ <=> 5,10-Methenyltetrahydrofolate + NADPH (R01220, EC 1.5.1.5). Catalysed by methylenetetrahydrofolate dehydrogenase (NADP+) / methenyltetrahydrofolate cyclohydrolase: BKM31_04145, BKM31_39820.
3. 5,10-Methenyltetrahydrofolate <=> 10-Formyltetrahydrofolate. 5,10-Methenyltetrahydrofolate + H2O <=> 10-Formyltetrahydrofolate + H+ (R01655, EC 3.5.4.9). Catalysed by methylenetetrahydrofolate dehydrogenase (NADP+) / methenyltetrahydrofolate cyclohydrolase: BKM31_04145, BKM31_39820; methenyltetrahydrofolate cyclohydrolase: BKM31_04150.
4. 10-Formyltetrahydrofolate => Tetrahydrofolate. Reaction R00943.

[Biotin biosynthesis, BioU pathway, pimeloyl-ACP/CoA => biotin (module M00950, partly present)]
1. Pimeloyl-[acyl-carrier protein] => 8-Amino-7-oxononanoate. Pimeloyl-[acyl-carrier protein] + L-Alanine <=> 8-Amino-7-oxononanoate + Acyl-carrier protein + CO2 (R10124, EC 2.3.1.47). Catalysed by 8-amino-7-oxononanoate synthase: BKM31_23025.
2. New starting compound: Pimeloyl-CoA => 8-Amino-7-oxononanoate. Pimeloyl-CoA + L-Alanine <=> 8-Amino-7-oxononanoate + CoA + CO2 (R03210, EC 2.3.1.47). Catalysed by 8-amino-7-oxononanoate synthase: BKM31_23025.
3. 8-Amino-7-oxononanoate => 8-Amino-7-(carboxyamino)nonanoate. Reaction R12935.
4. 8-Amino-7-(carboxyamino)nonanoate => Dethiobiotin. 8-Amino-7-(carboxyamino)nonanoate + ATP <=> Dethiobiotin + ADP + Orthophosphate (R12934, EC 6.3.3.3). Catalysed by dethiobiotin synthetase: BKM31_52505.
5. Dethiobiotin => Biotin. Reaction R01078.

[Further reactions]
Sirohydrochlorin => Cobalt-sirohydrochlorin. Sirohydrochlorin + Cobalt ion <=> Cobalt-sirohydrochlorin + 2 H+ (R05807, EC 4.99.1.3). Catalysed by sirohydrochlorin cobaltochelatase: BKM31_56740.
Cobalt-sirohydrochlorin => Cobalt-factor III. Cobalt-sirohydrochlorin + S-Adenosyl-L-methionine <=> Cobalt-factor III + S-Adenosyl-L-homocysteine (R05808, EC 2.1.1.151). Catalysed by precorrin-2 C20-methyltransferase / precorrin-3B C17-methyltransferase: BKM31_07265.
Cobalt-precorrin 4 => Cobalt-precorrin 5A. Cobalt-precorrin 4 + S-Adenosyl-L-methionine <=> Cobalt-precorrin 5A + S-Adenosyl-L-homocysteine (R05810, EC 2.1.1.271). Catalysed by precorrin-4/cobalt-precorrin-4 C11-methyltransferase: BKM31_07250.
Cobalt-precorrin 6 => Cobalt-dihydro-precorrin 6. Cobalt-precorrin 6 + NADH + H+ <=> Cobalt-dihydro-precorrin 6 + NAD+ (R05812, EC 1.3.1.106). Catalysed by precorrin-6A/cobalt-precorrin-6A reductase: BKM31_07260.
Cobalt-dihydro-precorrin 6 => Cobalt-precorrin 7. Cobalt-dihydro-precorrin 6 + S-Adenosyl-L-methionine <=> Cobalt-precorrin 7 + S-Adenosyl-L-homocysteine + CO2 (R07774, EC 2.1.1.196). Catalysed by precorrin-6B C5,15-methyltransferase / cobalt-precorrin-6B C5,C15-methyltransferase: BKM31_56735.
Cobalt-precorrin 7 => Cobalt-precorrin 8. Cobalt-precorrin 7 + S-Adenosyl-L-methionine <=> Cobalt-precorrin 8 + S-Adenosyl-L-homocysteine (R07775, EC 2.1.1.289). Catalysed by precorrin-6B C5,15-methyltransferase / cobalt-precorrin-6B C5,C15-methyltransferase: BKM31_56735.
Cobalt-precorrin 8 <=> Cobyrinate (R05814, EC 5.4.99.60). Catalysed by precorrin-8X/cobalt-precorrin-8 methylmutase: cobH.
Cobyrinate => Cob(II)yrinate a,c diamide. Cobyrinate + 2 L-Glutamine + 2 ATP + 2 H2O <=> Cob(II)yrinate a,c diamide + 2 L-Glutamate + 2 ADP + 2 Orthophosphate (R05815, EC 6.3.5.11). Catalysed by cobyrinic acid a,c-diamide synthase: BKM31_07285.
2-Methoxy-6-all-trans-polyprenyl-1,4-benzoquinol => 5-Methoxy-2-methyl-3-(all-trans-polyprenyl)benzene-1,4-diol. S-Adenosyl-L-methionine + 2-Methoxy-6-all-trans-polyprenyl-1,4-benzoquinol <=> S-Adenosyl-L-homocysteine + 5-Methoxy-2-methyl-3-(all-trans-polyprenyl)benzene-1,4-diol (R09737, EC 2.1.1.201). Catalysed by demethylmenaquinone methyltransferase / 2-methoxy-6-polyprenyl-1,4-benzoquinol methylase: BKM31_43045.
D-Fructose 6-phosphate => D-Mannose 6-phosphate. D-Mannose 6-phosphate <=> D-Fructose 6-phosphate (R00772, EC 5.3.1.8). Catalysed by mannose-6-phosphate isomerase: BKM31_10790, BKM31_48405.
D-Mannose 1-phosphate => GDP-mannose. GTP + D-Mannose 1-phosphate <=> Diphosphate + GDP-mannose (R00885, EC 2.7.7.13). Catalysed by mannose-1-phosphate guanylyltransferase: BKM31_38800.
7,8-Dihydroneopterin => 6-(Hydroxymethyl)-7,8-dihydropterin. 7,8-Dihydroneopterin <=> Glycolaldehyde + 6-(Hydroxymethyl)-7,8-dihydropterin (R03504, EC 4.1.2.25). Catalysed by 7,8-dihydroneopterin aldolase/epimerase/oxygenase: BKM31_47030.
6-(Hydroxymethyl)-7,8-dihydropterin => Dihydropteroate. 6-(Hydroxymethyl)-7,8-dihydropterin + 4-Aminobenzoate <=> Dihydropteroate + H2O (R03066, EC 2.5.1.15). Catalysed by dihydropteroate synthase: BKM31_47020, BKM31_47485.
6-Hydroxymethyl-7,8-dihydropterin diphosphate => Dihydropteroate. 6-Hydroxymethyl-7,8-dihydropterin diphosphate + 4-Aminobenzoate <=> Diphosphate + Dihydropteroate (R03067, EC 2.5.1.15). Catalysed by dihydropteroate synthase: BKM31_47020, BKM31_47485.
Dihydropteroate => Dihydrofolate. ATP + Dihydropteroate + L-Glutamate <=> ADP + Orthophosphate + Dihydrofolate (R02237, EC 6.3.2.12, 6.3.2.17). Catalysed by dihydrofolate synthase / folylpolyglutamate synthase: BKM31_57260.
2-Oxo-3-hydroxy-4-phosphobutanoate <=> O-Phospho-4-hydroxy-L-threonine. O-Phospho-4-hydroxy-L-threonine + 2-Oxoglutarate <=> 2-Oxo-3-hydroxy-4-phosphobutanoate + L-Glutamate (R05085, EC 2.6.1.52). Catalysed by phosphoserine aminotransferase: BKM31_40935.
Pyridoxine phosphate => Pyridoxal phosphate. Pyridoxine phosphate + Oxygen <=> Hydrogen peroxide + Pyridoxal phosphate (R00278, EC 1.4.3.5). Catalysed by pyridoxamine 5'-phosphate oxidase: BKM31_40925.
(2S)-2-Phospholactate => (2S)-Lactyl-2-diphospho-5'-guanosine. (2S)-2-Phospholactate + GTP <=> (2S)-Lactyl-2-diphospho-5'-guanosine + Diphosphate (R09397, EC 2.7.7.68). Catalysed by 2-phospho-L-lactate/phosphoenolpyruvate guanylyltransferase: BKM31_53690.
(2S)-Lactyl-2-diphospho-5'-guanosine + 7,8-Didemethyl-8-hydroxy-5-deazariboflavin => Coenzyme F420-0. 7,8-Didemethyl-8-hydroxy-5-deazariboflavin + (2S)-Lactyl-2-diphospho-5'-guanosine <=> Coenzyme F420-0 + GMP (R09398, EC 2.7.8.28). Catalysed by LPPG:FO 2-phospho-L-lactate transferase: BKM31_38770.
7,8-Diaminononanoate => Dethiobiotin. ATP + 7,8-Diaminononanoate + CO2 <=> ADP + Orthophosphate + Dethiobiotin (R03182, EC 6.3.3.3). Catalysed by dethiobiotin synthetase: BKM31_52505.
6-Amino-6-deoxyfutalosine => Futalosine. 6-Amino-6-deoxyfutalosine + H2O <=> Futalosine + Ammonia (R10695, EC 3.5.4.40). Catalysed by aminodeoxyfutalosine deaminase: BKM31_05485.
(2R)-O-Phospho-3-sulfolactate => (2R)-3-Sulfolactate. (2R)-O-Phospho-3-sulfolactate + H2O <=> (2R)-3-Sulfolactate + Orthophosphate (R05789, EC 3.1.3.71). Catalysed by 2-phosphosulfolactate phosphatase: BKM31_14975.
3-Aminopropanal => beta-Alanine. 3-Aminopropanal + NAD+ + H2O <=> beta-Alanine + NADH + H+ (R00904, EC 1.2.1.3). Catalysed by aldehyde dehydrogenase (NAD+): BKM31_07850, BKM31_16725, BKM31_42165, BKM31_53910, BKM31_57055.
L-Glutamate => gamma-L-Glutamyl-L-cysteine. ATP + L-Glutamate + L-Cysteine <=> ADP + Orthophosphate + gamma-L-Glutamyl-L-cysteine (R00894, EC 6.3.2.2). Catalysed by glutamate---cysteine ligase: BKM31_30910.
D-Ribose 5-phosphate + D-Glyceraldehyde 3-phosphate + L-Glutamine => Pyridoxal phosphate. D-Ribose 5-phosphate + D-Glyceraldehyde 3-phosphate + L-Glutamine <=> Pyridoxal phosphate + L-Glutamate + 3 H2O + Orthophosphate (R10089, EC 4.3.3.6). Catalysed by pyridoxal 5'-phosphate synthase pdxS subunit: BKM31_04670; pyridoxal 5'-phosphate synthase pdxT subunit: BKM31_04695.
7,8-Dihydroneopterin 3'-triphosphate => 7,8-Dihydroneopterin. 7,8-Dihydroneopterin 3'-triphosphate + 3 H2O <=> 7,8-Dihydroneopterin + 3 Orthophosphate (R04620, EC 3.1.3.1). Catalysed by alkaline phosphatase D: BKM31_03945, BKM31_04675, BKM31_07650, BKM31_26620, BKM31_34365.
Chorismate => 4-Amino-4-deoxychorismate. Chorismate + L-Glutamine <=> 4-Amino-4-deoxychorismate + L-Glutamate (R01716, EC 2.6.1.85). Catalysed by para-aminobenzoate synthetase component II: BKM31_45125; para-aminobenzoate synthetase component I: BKM31_04315.
Phylloquinone => Phylloquinol. Phylloquinone + NADH + H+ <=> Phylloquinol + NAD+ (R03816, EC 1.6.5.2). Catalysed by NAD(P)H dehydrogenase (quinone): BKM31_09145, BKM31_19155; NAD(P)H dehydrogenase (quinone): BKM31_07960, BKM31_45320; NAD(P)H dehydrogenase (quinone): BKM31_05760, BKM31_08220, BKM31_54525.
Heme => Heme O. Heme + H2O + trans,trans-Farnesyl diphosphate <=> Heme O + Diphosphate (R07411, EC 2.5.1.141). Catalysed by heme o synthase: BKM31_05535.
Heme O => Heme A. Heme O + H2O + 2 Acceptor <=> Heme A + 2 Reduced acceptor (R07412, EC 1.17.99.9). Catalysed by heme a synthase: BKM31_05550.
GTP => 7,8-Dihydroneopterin 3'-triphosphate. GTP + H2O <=> 7,8-Dihydroneopterin 3'-triphosphate + Formate (R00424, EC 3.5.4.16). Catalysed by GTP cyclohydrolase IA: BKM31_13610, BKM31_21320, BKM31_22570, BKM31_47015.
7,8-Dihydroneopterin 3'-triphosphate => 6-Pyruvoyltetrahydropterin. 7,8-Dihydroneopterin 3'-triphosphate <=> 6-Pyruvoyltetrahydropterin + Triphosphate (R04286, EC 4.2.3.12). Catalysed by 6-pyruvoyltetrahydropterin/6-carboxytetrahydropterin synthase: BKM31_21325.
4-Methyl-5-(2-phosphooxyethyl)thiazole + 4-Amino-5-hydroxymethyl-2-methylpyrimidine diphosphate => Thiamin monophosphate. 4-Amino-5-hydroxymethyl-2-methylpyrimidine diphosphate + 4-Methyl-5-(2-phosphooxyethyl)thiazole <=> Diphosphate + Thiamin monophosphate (R03223, EC 2.5.1.3). Catalysed by thiamine-phosphate pyrophosphorylase: BKM31_28545.
Menaquinone => Menaquinol. Menaquinone + H+ + NADH <=> Menaquinol + NAD+ (R02964, EC 1.6.5.2). Catalysed by NAD(P)H dehydrogenase (quinone): BKM31_09145, BKM31_19155; NAD(P)H dehydrogenase (quinone): BKM31_07960, BKM31_45320; NAD(P)H dehydrogenase (quinone): BKM31_05760, BKM31_08220, BKM31_54525.
NAD+ => NADP+. ATP + NAD+ <=> ADP + NADP+ (R00104, EC 2.7.1.23). Catalysed by NAD+ kinase: BKM31_05290, BKM31_27010.
Tetrahydrofolate <=> THF-L-glutamate. ATP + Tetrahydrofolate + L-Glutamate <=> ADP + Orthophosphate + THF-L-glutamate (R00942, EC 6.3.2.17). Catalysed by dihydrofolate synthase / folylpolyglutamate synthase: BKM31_57260.
Thiamine => 5-(2-Hydroxyethyl)-4-methylthiazole + 4-Amino-5-hydroxymethyl-2-methylpyrimidine. Thiamine + H2O <=> 4-Amino-5-hydroxymethyl-2-methylpyrimidine + 5-(2-Hydroxyethyl)-4-methylthiazole + H+ (R02133, EC 3.5.99.2). Catalysed by thiaminase (transcriptional activator TenA): BKM31_00070, BKM31_41675, BKM31_45060, BKM31_58665.
4-Amino-5-hydroxymethyl-2-methylpyrimidine => 4-Amino-2-methyl-5-(phosphooxymethyl)pyrimidine. ATP + 4-Amino-5-hydroxymethyl-2-methylpyrimidine <=> ADP + 4-Amino-2-methyl-5-(phosphooxymethyl)pyrimidine (R03471, EC 2.7.1.49). Catalysed by hydroxymethylpyrimidine/phosphomethylpyrimidine kinase: BKM31_41670.
Enzyme N6-(dihydrolipoyl)lysine <=> Enzyme N6-(lipoyl)lysine. Enzyme N6-(dihydrolipoyl)lysine + NAD+ <=> Enzyme N6-(lipoyl)lysine + NADH + H+ (R07618, EC 1.8.1.4). Catalysed by dihydrolipoyl dehydrogenase: BKM31_29125, BKM31_48530.
L-Methionine => S-Adenosyl-L-methionine. Orthophosphate + Diphosphate + S-Adenosyl-L-methionine <=> ATP + L-Methionine + H2O (R00177, EC 2.5.1.6). Catalysed by S-adenosylmethionine synthetase: BKM31_28385.
Nicotinamide => Nicotinate. Nicotinamide + H2O <=> Nicotinate + Ammonia (R01268, EC 3.5.1.19). Catalysed by nicotinamidase/pyrazinamidase: BKM31_36160.
Nicotinate => Nicotinate D-ribonucleotide. Nicotinate D-ribonucleotide + Diphosphate + ADP + Orthophosphate <=> Nicotinate + 5-Phospho-alpha-D-ribose 1-diphosphate + ATP + H2O + H+ (R01724, EC 6.3.4.21). Catalysed by nicotinate phosphoribosyltransferase: BKM31_36155.
Cob(I)alamin => Cobamide coenzyme. ATP + Cob(I)alamin <=> Triphosphate + Cobamide coenzyme (R01492, EC 2.5.1.17). Catalysed by cob(I)alamin adenosyltransferase: BKM31_36430; cob(I)alamin adenosyltransferase: BKM31_07290.
3-(4-Hydroxyphenyl)pyruvate => Homogentisate. 3-(4-Hydroxyphenyl)pyruvate + Oxygen <=> Homogentisate + CO2 (R02521, EC 1.13.11.27). Catalysed by 4-hydroxyphenylpyruvate dioxygenase: BKM31_51170.
L-Cysteine => [Enzyme]-S-sulfanylcysteine. [Enzyme]-cysteine + L-Cysteine <=> [Enzyme]-S-sulfanylcysteine + L-Alanine (R07460, EC 2.8.1.7). Catalysed by cysteine desulfurase: BKM31_29010, BKM31_53280.
THF-polyglutamate <=> THF-polyglutamate. ATP + THF-polyglutamate(n) + L-Glutamate <=> ADP + Orthophosphate + THF-polyglutamate(n+1) (R04241, EC 6.3.2.17). Catalysed by dihydrofolate synthase / folylpolyglutamate synthase: BKM31_57260.

[Other genes on the map]
BKM31_47035: 2-amino-4-hydroxy-6-hydroxymethyldihydropteridine diphosphokinase [K00950; EC 2.7.6.3]

[Modules complete in this genome]
Adenine ribonucleotide biosynthesis, IMP => ADP,ATP (M00049)
Pyrimidine ribonucleotide biosynthesis, UMP => UDP/UTP,CDP/CTP (M00052)
Coenzyme A biosynthesis, pantothenate => CoA (M00120)
Heme biosynthesis, plants and bacteria, glutamate => heme (M00121)
Siroheme biosynthesis, glutamyl-tRNA => siroheme (M00846)
Lipoic acid biosynthesis, plants and bacteria, octanoyl-ACP => dihydrolipoyl-E2/H (M00881)
Heme biosynthesis, bacteria, glutamyl-tRNA => coproporphyrin III => heme (M00926)
Pyridoxal phosphate biosynthesis, R5P + glyceraldehyde-3P + glutamine => pyridoxal-P (M00916)
